A KEGG organism pathway
Organism: Marinobacter alkaliphilus (Prokaryotes > Bacteria > other Gammaproteobacteria > Marinobacter) (part 1 of 2)
Genes are placed on KEGG's reference pathway by orthology. The organism may not use every step.

Reaction sequence 1 (genes listed for only part of it):
1. Catechol <=> 2-Hydroxymuconate semialdehyde. Catechol + Oxygen <=> 2-Hydroxymuconate semialdehyde (R00816, EC 1.13.11.2). Catalysed by catechol 2,3-dioxygenase: PBN92_01655.
2. 2-Hydroxymuconate semialdehyde <=> 2-Hydroxymuconate. 2-Hydroxymuconate semialdehyde + NAD+ + H2O <=> 2-Hydroxymuconate + NADH + H+ (R02762, EC 1.2.1.85). Catalysed by aminomuconate-semialdehyde/2-hydroxymuconate-6-semialdehyde dehydrogenase: PBN92_01660.
3. 2-Hydroxymuconate <=> gamma-Oxalocrotonate (R03966, EC 5.3.2.6). Catalysed by 4-oxalocrotonate tautomerase: PBN92_01690.
4. gamma-Oxalocrotonate <=> 2-Hydroxy-2,4-pentadienoate. gamma-Oxalocrotonate <=> 2-Hydroxy-2,4-pentadienoate + CO2 (R02602, EC 4.1.1.77). Catalysed by 2-oxo-3-hexenedioate decarboxylase: dmpH (PBN92_01685).
* Alternative to steps 2-4: 2-Hydroxymuconate semialdehyde <=> 2-Hydroxy-2,4-pentadienoate. 2-Hydroxy-2,4-pentadienoate + Formate <=> 2-Hydroxymuconate semialdehyde + H2O (R02604, EC 3.7.1.9). Catalysed by 2-hydroxymuconate-semialdehyde hydrolase: PBN92_01665.
5. 2-Hydroxy-2,4-pentadienoate <=> 4-Hydroxy-2-oxopentanoate. 2-Hydroxy-2,4-pentadienoate + H2O <=> 4-Hydroxy-2-oxopentanoate (R02601, EC 4.2.1.80). Catalysed by 2-oxopent-4-enoate/cis-2-oxohex-4-enoate hydratase: dmpE (PBN92_01670).
6. 4-Hydroxy-2-oxopentanoate <=> Pyruvate + Acetaldehyde. Acetaldehyde + Pyruvate <=> 4-Hydroxy-2-oxopentanoate (R00750, EC 4.1.3.39). Catalysed by 4-hydroxy 2-oxovalerate aldolase: dmpG (PBN92_01680), PBN92_14995.
7. Acetaldehyde <=> Acetyl-CoA. Acetaldehyde + CoA + NAD+ <=> Acetyl-CoA + NADH + H+ (R00228, EC 1.2.1.10). Catalysed by aldehyde dehydrogenase: PBN92_10245; acetaldehyde dehydrogenase: PBN92_01675.
8. New starting compound: 4-Methylcatechol <=> 2-Hydroxy-5-methyl-cis,cis-muconic semialdehyde. 4-Methylcatechol + Oxygen <=> 2-Hydroxy-5-methyl-cis,cis-muconic semialdehyde (R05295, EC 1.13.11.2). Catalysed by catechol 2,3-dioxygenase: PBN92_01655.
9. 2-Hydroxy-5-methyl-cis,cis-muconic semialdehyde <=> 2-Hydroxy-5-methyl-cis,cis-muconate. 2-Hydroxy-5-methyl-cis,cis-muconic semialdehyde + NAD+ + H2O <=> 2-Hydroxy-5-methyl-cis,cis-muconate + NADH + H+ (R05353, EC 1.2.1.85). Catalysed by aminomuconate-semialdehyde/2-hydroxymuconate-6-semialdehyde dehydrogenase: PBN92_01660.
10. 2-Hydroxy-5-methyl-cis,cis-muconate <=> 2-Oxo-5-methyl-cis-muconate (R05389, EC 5.3.2.6). Catalysed by 4-oxalocrotonate tautomerase: PBN92_01690.
11. 2-Oxo-5-methyl-cis-muconate <=> 2-Hydroxy-cis-hex-2,4-dienoate. 2-Oxo-5-methyl-cis-muconate <=> 2-Hydroxy-cis-hex-2,4-dienoate + CO2 (R05374, EC 4.1.1.77). Catalysed by 2-oxo-3-hexenedioate decarboxylase: dmpH.
* Alternative to steps 9-11: 2-Hydroxy-5-methyl-cis,cis-muconic semialdehyde <=> 2-Hydroxy-cis-hex-2,4-dienoate. 2-Hydroxy-5-methyl-cis,cis-muconic semialdehyde + H2O <=> Formate + 2-Hydroxy-cis-hex-2,4-dienoate (R05865, EC 3.7.1.9). Catalysed by 2-hydroxymuconate-semialdehyde hydrolase: PBN92_01665.
12. 2-Hydroxy-cis-hex-2,4-dienoate <=> 4-Hydroxy-2-oxohexanoic acid. 2-Hydroxy-cis-hex-2,4-dienoate + H2O <=> 4-Hydroxy-2-oxohexanoic acid (R05864, EC 4.2.1.132). Catalysed by 2-oxopent-4-enoate/cis-2-oxohex-4-enoate hydratase: dmpE.
13. 4-Hydroxy-2-oxohexanoic acid <=> Pyruvate + Propanal. Reaction R05298. No gene is listed for this step.
14. Propanal <=> Propanoyl-CoA. Reaction R09097. No gene is listed for this step.

Reaction sequence 2:
1. Oxaloacetate + Propanoyl-CoA <=> 2-Methylcitrate. 2-Methylcitrate + CoA <=> Propanoyl-CoA + Oxaloacetate + H2O (R00931, EC 2.3.3.5). Catalysed by 2-methylcitrate synthase: prpC (PBN92_09120).
2. 2-Methylcitrate <=> 2-Methyl-trans-aconitate. 2-Methylcitrate <=> 2-Methyl-trans-aconitate + H2O (R11263, EC 4.2.1.117). Catalysed by 2-methylcitrate dehydratase (2-methyl-trans-aconitate forming): acnD (PBN92_09125).
3. 2-Methyl-trans-aconitate <=> (Z)-But-2-ene-1,2,3-tricarboxylate (R11264, EC 5.3.3.-). Catalysed by 2-methylaconitate isomerase: prpF (PBN92_09130).
4. (Z)-But-2-ene-1,2,3-tricarboxylate <=> (2S,3R)-3-Hydroxybutane-1,2,3-tricarboxylate. (2S,3R)-3-Hydroxybutane-1,2,3-tricarboxylate <=> (Z)-But-2-ene-1,2,3-tricarboxylate + H2O (R04425, EC 4.2.1.99). Catalysed by aconitate hydratase 2 / 2-methylisocitrate dehydratase: PBN92_08085; aconitate hydratase A / 2-methylisocitrate dehydratase: acnA (PBN92_18595).
5. (2S,3R)-3-Hydroxybutane-1,2,3-tricarboxylate <=> Succinate. (2S,3R)-3-Hydroxybutane-1,2,3-tricarboxylate <=> Pyruvate + Succinate (R00409, EC 4.1.3.30). Catalysed by isocitrate/methylisocitrate lyase: PBN92_17535; methylisocitrate lyase: prpB (PBN92_09115).
6. Succinate <=> Fumarate. Quinone + Succinate <=> Hydroquinone + Fumarate (R02164, EC 1.3.5.1). Catalysed by succinate dehydrogenase flavoprotein subunit: sdhA (PBN92_10850); succinate dehydrogenase iron-sulfur subunit: PBN92_10845, PBN92_15605; succinate dehydrogenase cytochrome b subunit: sdhC (PBN92_10860); succinate dehydrogenase membrane anchor subunit: sdhD (PBN92_10855).
7. Fumarate <=> (S)-Malate. (S)-Malate <=> Fumarate + H2O (R01082, EC 4.2.1.2). Catalysed by fumarate hydratase, class I: PBN92_06365; fumarate hydratase, class II: PBN92_16995.
8. (S)-Malate <=> Oxaloacetate. (S)-Malate + Quinone <=> Oxaloacetate + Hydroquinone (R00361, EC 1.1.5.4). Catalysed by malate dehydrogenase (quinone): mqo (PBN92_16945).

Reaction sequence 3:
1. L-Aspartate <=> 4-Phospho-L-aspartate. ATP + L-Aspartate <=> ADP + 4-Phospho-L-aspartate (R00480, EC 2.7.2.4). Catalysed by aspartate kinase: PBN92_00700, PBN92_11805.
2. 4-Phospho-L-aspartate <=> L-Aspartate 4-semialdehyde. L-Aspartate 4-semialdehyde + Orthophosphate + NADP+ <=> 4-Phospho-L-aspartate + NADPH + H+ (R02291, EC 1.2.1.11). Catalysed by aspartate-semialdehyde dehydrogenase: asd (PBN92_09575).
3. L-Aspartate 4-semialdehyde <=> L-2,4-Diaminobutanoate. L-Glutamate + L-Aspartate 4-semialdehyde <=> 2-Oxoglutarate + L-2,4-Diaminobutanoate (R06977, EC 2.6.1.76). Catalysed by diaminobutyrate-2-oxoglutarate transaminase: ectB (PBN92_00695).
4. L-2,4-Diaminobutanoate <=> N(gamma)-Acetyldiaminobutyrate. L-2,4-Diaminobutanoate + Acetyl-CoA <=> N(gamma)-Acetyldiaminobutyrate + CoA (R06978, EC 2.3.1.178). Catalysed by L-2,4-diaminobutyric acid acetyltransferase: ectA (PBN92_00690).
5. N(gamma)-Acetyldiaminobutyrate <=> Ectoine. N(gamma)-Acetyldiaminobutyrate <=> H2O + Ectoine (R06979, EC 4.2.1.108). Catalysed by L-ectoine synthase: PBN92_00385.

Reaction sequence 4:
1. D-Fructose 6-phosphate + D-Glyceraldehyde 3-phosphate <=> D-Erythrose 4-phosphate + D-Xylulose 5-phosphate (R01067, EC 2.2.1.1). Catalysed by transketolase: tkt (PBN92_15265).
2. D-Erythrose 4-phosphate + D-Fructose 6-phosphate <=> Sedoheptulose 7-phosphate + D-Glyceraldehyde 3-phosphate. Sedoheptulose 7-phosphate + D-Glyceraldehyde 3-phosphate <=> D-Erythrose 4-phosphate + D-Fructose 6-phosphate (R08575, EC 2.2.1.2). Catalysed by transaldolase: tal (PBN92_07765).
3. Sedoheptulose 7-phosphate + D-Glyceraldehyde 3-phosphate <=> D-Ribose 5-phosphate + D-Xylulose 5-phosphate (R01641, EC 2.2.1.1). Catalysed by transketolase: tkt.
4. D-Xylulose 5-phosphate <=> D-Ribulose 5-phosphate. D-Ribulose 5-phosphate <=> D-Xylulose 5-phosphate (R01529, EC 5.1.3.1). Catalysed by ribulose-phosphate 3-epimerase: rpe (PBN92_17800).
5. D-Ribulose 5-phosphate <=> D-Ribose 5-phosphate. D-Ribose 5-phosphate <=> D-Ribulose 5-phosphate (R01056, EC 5.3.1.6). Catalysed by ribose 5-phosphate isomerase A: rpiA (PBN92_17335).

Reaction sequence 5:
1. Nitrate <=> Nitrite. Nitrite + Acceptor + H2O <=> Nitrate + Reduced acceptor (R00798, EC 1.7.99.-). Catalysed by nitrate reductase / nitrite oxidoreductase, alpha subunit: PBN92_15525; nitrate reductase / nitrite oxidoreductase, beta subunit: narH (PBN92_15520); assimilatory nitrate reductase catalytic subunit: PBN92_00825; nitrate reductase gamma subunit: narI (PBN92_15510); nitrate reductase (cytochrome): napA (PBN92_05175); nitrate reductase (cytochrome), electron transfer subunit: PBN92_05180.
* Alternative to step 1: Nitrate => Nitrite. 2 Ferrocytochrome + Nitrate <=> 2 Ferricytochrome + Nitrite + H2O (R03071, EC 1.9.6.1). Catalysed by nitrate reductase (cytochrome): napA.
2. Nitrite <=> Nitric oxide. Nitric oxide + H2O + Ferricytochrome c <=> Nitrite + Ferrocytochrome c + H+ (R00783, EC 1.7.2.1). Catalysed by nitrite reductase (NO-forming) / hydroxylamine reductase: PBN92_16025. Alternatively: Nitric oxide + H2O + Oxidized azurin <=> Nitrite + Reduced azurin + H+ (R00785, EC 1.7.2.1). Catalysed by nitrite reductase (NO-forming) / hydroxylamine reductase: PBN92_16025.
3. Nitric oxide <=> Nitrous oxide. 2 Nitric oxide + 2 Ferrocytochrome c + 2 H+ <=> Nitrous oxide + 2 Ferricytochrome c + H2O (R00294, EC 1.7.2.5). Catalysed by nitric oxide reductase subunit C: PBN92_15970; nitric oxide reductase subunit B: PBN92_15455, PBN92_15975.
4. Nitrous oxide <=> Nitrogen. Nitrogen + 2 Ferricytochrome c + H2O <=> Nitrous oxide + 2 Ferrocytochrome c + 2 H+ (R02804, EC 1.7.2.4). Catalysed by nitrous-oxide reductase: nosZ (PBN92_15485).

Reaction sequence 6:
1. beta-D-Glucose 6-phosphate <=> D-Glucono-1,5-lactone 6-phosphate. beta-D-Glucose 6-phosphate + NADP+ <=> D-Glucono-1,5-lactone 6-phosphate + NADPH + H+ (R02736, EC 1.1.1.363, 1.1.1.49). Catalysed by glucose-6-phosphate 1-dehydrogenase: zwf (PBN92_08225).
2. D-Glucono-1,5-lactone 6-phosphate <=> 6-Phospho-D-gluconate. D-Glucono-1,5-lactone 6-phosphate + H2O <=> 6-Phospho-D-gluconate (R02035, EC 3.1.1.31). Catalysed by 6-phosphogluconolactonase: pgl (PBN92_08230).
3. 6-Phospho-D-gluconate <=> 2-Dehydro-3-deoxy-6-phospho-D-gluconate. 6-Phospho-D-gluconate <=> 2-Dehydro-3-deoxy-6-phospho-D-gluconate + H2O (R02036, EC 4.2.1.12). Catalysed by phosphogluconate dehydratase: edd (PBN92_08250).
4. 2-Dehydro-3-deoxy-6-phospho-D-gluconate <=> D-Glyceraldehyde 3-phosphate + Pyruvate (R05605, EC 4.1.2.14). Catalysed by 2-dehydro-3-deoxyphosphogluconate aldolase / (4S)-4-hydroxy-2-oxoglutarate aldolase: PBN92_08235.

Reaction sequence 7:
1. Nitrate => Nitrite. Reaction R00798 (PBN92_15525, narH, PBN92_00825, narI, napA, PBN92_05180), as in step 1 of reaction sequence 5. Alternatively: Nitrate + Hydroquinone <=> Nitrite + Quinone + H2O (R09497, EC 1.7.5.1). Catalysed by nitrate reductase / nitrite oxidoreductase, alpha subunit: PBN92_15525; nitrate reductase / nitrite oxidoreductase, beta subunit: narH; nitrate reductase gamma subunit: narI. Alternatively: Reaction R03071 (napA), as in the alternative to step 1 of reaction sequence 5.
2. Nitrite <=> Ammonia. Ammonia + 3 NAD+ + 2 H2O <=> Nitrite + 3 NADH + 3 H+ (R00787, EC 1.7.1.15, 1.7.1.4). Catalysed by nitrite reductase (NADH) large subunit: nirB (PBN92_00795); nitrite reductase (NADH) small subunit: nirD (PBN92_00790); nitrite reductase [NAD(P)H] large subunit: PBN92_00800.

Reaction sequence 8:
1. Benzene <=> Phenol. Benzene + Oxygen + NADH + H+ <=> Phenol + NAD+ + H2O (R10042, EC 1.14.13.244). Catalysed by phenol/toluene 2-monooxygenase (NADH) P3/A3: PBN92_01635; phenol/toluene 2-monooxygenase (NADH) P1/A1: PBN92_01625; phenol/toluene 2-monooxygenase (NADH) P2/A2: PBN92_01630; phenol/toluene 2-monooxygenase (NADH) P4/A4: PBN92_01640; phenol/toluene 2-monooxygenase (NADH) P5/A5: PBN92_01645; phenol/toluene 2-monooxygenase (NADH) P0/A0: PBN92_01620.
2. Phenol <=> Catechol. Phenol + Oxygen + NADH + H+ <=> Catechol + NAD+ + H2O (R10043, EC 1.14.13.244). Catalysed by phenol/toluene 2-monooxygenase (NADH) P3/A3: PBN92_01635; phenol/toluene 2-monooxygenase (NADH) P1/A1: PBN92_01625; phenol/toluene 2-monooxygenase (NADH) P2/A2: PBN92_01630; phenol/toluene 2-monooxygenase (NADH) P4/A4: PBN92_01640; phenol/toluene 2-monooxygenase (NADH) P5/A5: PBN92_01645; phenol/toluene 2-monooxygenase (NADH) P0/A0: PBN92_01620.

Reaction sequence 9:
1. Acetyl-CoA <=> Acetyl phosphate. Acetyl-CoA + Orthophosphate <=> CoA + Acetyl phosphate (R00230, EC 2.3.1.8). Catalysed by phosphate acetyltransferase: pta (PBN92_10955).
2. Acetyl phosphate <=> Acetate. ATP + Acetate <=> ADP + Acetyl phosphate (R00315, EC 2.7.2.1). Catalysed by acetate kinase: PBN92_10950.

Reaction sequence 10 (genes listed for only part of it):
1. CO2 + D-Ribulose 1,5-bisphosphate <=> 3-Phospho-D-glycerate. Reaction R00024. No gene is listed for this step.
2. 3-Phospho-D-glycerate <=> 3-Phospho-D-glyceroyl phosphate. ATP + 3-Phospho-D-glycerate <=> ADP + 3-Phospho-D-glyceroyl phosphate (R01512, EC 2.7.2.3). Catalysed by phosphoglycerate kinase: PBN92_15255.
3. 3-Phospho-D-glyceroyl phosphate <=> D-Glyceraldehyde 3-phosphate. D-Glyceraldehyde 3-phosphate + Orthophosphate + NAD+ <=> 3-Phospho-D-glyceroyl phosphate + NADH + H+ (R01061, EC 1.2.1.12). Catalysed by glyceraldehyde 3-phosphate dehydrogenase (phosphorylating): PBN92_07700, gap (PBN92_08245).
4. D-Glyceraldehyde 3-phosphate <=> Glycerone phosphate (R01015, EC 5.3.1.1). Catalysed by triosephosphate isomerase (TIM): tpiA (PBN92_16810).
5. D-Glyceraldehyde 3-phosphate + Glycerone phosphate <=> D-Fructose 1,6-bisphosphate. D-Fructose 1,6-bisphosphate <=> Glycerone phosphate + D-Glyceraldehyde 3-phosphate (R01068, EC 4.1.2.13). Catalysed by fructose-bisphosphate aldolase, class I: PBN92_11325; fructose-bisphosphate aldolase, class II: fba (PBN92_15250).
6. D-Fructose 1,6-bisphosphate <=> D-Fructose 6-phosphate. Reaction R00762. No gene is listed for this step.
7. D-Fructose 6-phosphate + D-Glyceraldehyde 3-phosphate <=> D-Erythrose 4-phosphate + D-Xylulose 5-phosphate. Reaction R01067 (tkt), as in step 1 of reaction sequence 4.
8. D-Erythrose 4-phosphate + Glycerone phosphate <=> Sedoheptulose 1,7-bisphosphate. Sedoheptulose 1,7-bisphosphate <=> Glycerone phosphate + D-Erythrose 4-phosphate (R01829, EC 4.1.2.13). Catalysed by fructose-bisphosphate aldolase, class I: PBN92_11325; fructose-bisphosphate aldolase, class II: fba.
9. From the product of step 7: D-Erythrose 4-phosphate + D-Fructose 6-phosphate <=> Sedoheptulose 7-phosphate + D-Glyceraldehyde 3-phosphate. Reaction R08575 (tal), as in step 2 of reaction sequence 4.
10. From the product of step 8: Sedoheptulose 1,7-bisphosphate <=> Sedoheptulose 7-phosphate. Reaction R01845. No gene is listed for this step.
11. Sedoheptulose 7-phosphate + D-Glyceraldehyde 3-phosphate <=> D-Ribose 5-phosphate + D-Xylulose 5-phosphate. Reaction R01641 (tkt), as in step 3 of reaction sequence 4.
12. D-Ribose 5-phosphate <=> D-Ribulose 5-phosphate. Reaction R01056 (rpiA), as in step 5 of reaction sequence 4.
13. From the product of step 11: D-Xylulose 5-phosphate <=> D-Ribulose 5-phosphate. Reaction R01529 (rpe), as in step 4 of reaction sequence 4.
14. D-Ribulose 5-phosphate <=> D-Ribulose 1,5-bisphosphate. ATP + D-Ribulose 5-phosphate <=> ADP + D-Ribulose 1,5-bisphosphate (R01523, EC 2.7.1.19). Catalysed by phosphoribulokinase: PBN92_17995.

Reaction sequence 11 (genes listed for only part of it):
1. beta-D-Glucose 6-phosphate <=> D-Glucono-1,5-lactone 6-phosphate. Reaction R02736 (zwf), as in step 1 of reaction sequence 6. Alternatively: beta-D-Glucose 6-phosphate + NAD+ <=> D-Glucono-1,5-lactone 6-phosphate + NADH + H+ (R10907, EC 1.1.1.363). Catalysed by glucose-6-phosphate 1-dehydrogenase: zwf.
2. D-Glucono-1,5-lactone 6-phosphate <=> 6-Phospho-D-gluconate. Reaction R02035 (pgl), as in step 2 of reaction sequence 6.
3. 6-Phospho-D-gluconate <=> D-Ribulose 5-phosphate. Reaction R01528 or R10221. No gene is listed for this step.
4. D-Ribulose 5-phosphate <=> D-Xylulose 5-phosphate. Reaction R01529 (rpe), as in step 4 of reaction sequence 4.
5. From the product of step 3: D-Ribulose 5-phosphate <=> D-Ribose 5-phosphate. Reaction R01056 (rpiA), as in step 5 of reaction sequence 4.
6. D-Ribose 5-phosphate + D-Xylulose 5-phosphate <=> Sedoheptulose 7-phosphate + D-Glyceraldehyde 3-phosphate. Reaction R01641 (tkt), as in step 3 of reaction sequence 4.
7. Sedoheptulose 7-phosphate + D-Glyceraldehyde 3-phosphate <=> D-Erythrose 4-phosphate + D-Fructose 6-phosphate. Reaction R08575 (tal), as in step 2 of reaction sequence 4.
8. D-Erythrose 4-phosphate + D-Xylulose 5-phosphate <=> D-Fructose 6-phosphate + D-Glyceraldehyde 3-phosphate. Reaction R01067 (tkt), as in step 1 of reaction sequence 4.
9. D-Fructose 6-phosphate <=> alpha-D-Glucose 6-phosphate. alpha-D-Glucose 6-phosphate <=> D-Fructose 6-phosphate (R13199, EC 5.3.1.9). Catalysed by glucose-6-phosphate isomerase: pgi (PBN92_02780).
10. alpha-D-Glucose 6-phosphate <=> beta-D-Glucose 6-phosphate (R02739, EC 5.1.3.15, 5.3.1.9). Catalysed by glucose-6-phosphate 1-epimerase: PBN92_09290; glucose-6-phosphate isomerase: pgi.

Reaction sequence 12 (genes listed for only part of it):
1. Acetyl-CoA <=> Pyruvate. 2 Reduced ferredoxin + Acetyl-CoA + CO2 + 2 H+ <=> 2 Oxidized ferredoxin + Pyruvate + CoA (R01196, EC 1.2.7.1). Catalysed by pyruvate-ferredoxin/flavodoxin oxidoreductase: nifJ (PBN92_18375). Alternatively: Pyruvate + CoA + Oxidized flavodoxin <=> Acetyl-CoA + CO2 + Reduced flavodoxin (R10866, EC 1.2.8.1). Catalysed by pyruvate-ferredoxin/flavodoxin oxidoreductase: nifJ.
2. Pyruvate <=> Phosphoenolpyruvate. ATP + Pyruvate + H2O <=> AMP + Phosphoenolpyruvate + Orthophosphate (R00199, EC 2.7.9.2). Catalysed by pyruvate, water dikinase: ppsA (PBN92_07965).
3. Phosphoenolpyruvate <=> Oxaloacetate. Orthophosphate + Oxaloacetate <=> H2O + Phosphoenolpyruvate + CO2 (R00345, EC 4.1.1.31). Catalysed by phosphoenolpyruvate carboxylase: ppc (PBN92_04990).
4. Oxaloacetate <=> (S)-Malate. Reaction R00342. No gene is listed for this step.
5. (S)-Malate <=> Fumarate. Reaction R01082 (PBN92_06365, PBN92_16995), as in step 7 of reaction sequence 2.
6. Fumarate <=> Succinate. Reaction R02164 (sdhA, PBN92_10845, PBN92_15605, sdhC, sdhD), as in step 6 of reaction sequence 2.
7. Succinate <=> Succinyl-CoA. ATP + Succinate + CoA <=> ADP + Orthophosphate + Succinyl-CoA (R00405, EC 6.2.1.5). Catalysed by succinyl-CoA synthetase alpha subunit: sucD (PBN92_10820); succinyl-CoA synthetase beta subunit: sucC (PBN92_10825).
8. Succinyl-CoA <=> 2-Oxoglutarate. Reaction R01197. No gene is listed for this step.
9. 2-Oxoglutarate <=> Isocitrate. Isocitrate + NADP+ <=> 2-Oxoglutarate + CO2 + NADPH + H+ (R00267, EC 1.1.1.42). Catalysed by isocitrate dehydrogenase: PBN92_00460.
10. Isocitrate <=> cis-Aconitate. Isocitrate <=> cis-Aconitate + H2O (R01900, EC 4.2.1.3). Catalysed by aconitate hydratase: acnA; aconitate hydratase 2 / 2-methylisocitrate dehydratase: PBN92_08085.
11. cis-Aconitate <=> Citrate. Citrate <=> cis-Aconitate + H2O (R01325, EC 4.2.1.3). Catalysed by aconitate hydratase: acnA; aconitate hydratase 2 / 2-methylisocitrate dehydratase: PBN92_08085.
12. Citrate <=> (3S)-Citryl-CoA. Reaction R01322. No gene is listed for this step.
13. (3S)-Citryl-CoA <=> Oxaloacetate + Acetyl-CoA. Reaction R00354. No gene is listed for this step.

Reaction sequence 13 (genes listed for only part of it):
1. Sulfate <=> Adenylyl sulfate. ATP + Sulfate <=> Diphosphate + Adenylyl sulfate (R00529, EC 2.7.7.4). Catalysed by sulfate adenylyltransferase subunit 1: cysN (PBN92_13685); sulfate adenylyltransferase subunit 2: cysD (PBN92_13680).
2. Adenylyl sulfate <=> 3'-Phosphoadenylyl sulfate. Reaction R00509. No gene is listed for this step.
3. 3'-Phosphoadenylyl sulfate <=> Sulfite. Thioredoxin + 3'-Phosphoadenylyl sulfate <=> Thioredoxin disulfide + Sulfite + Adenosine 3',5'-bisphosphate (R02021, EC 1.8.4.8). Catalysed by phosphoadenosine phosphosulfate reductase: PBN92_09470.
4. Sulfite <=> Hydrogen sulfide. Hydrogen sulfide + 3 NADP+ + 3 H2O <=> Sulfite + 3 NADPH + 3 H+ (R00858, EC 1.8.1.2). Catalysed by sulfite reductase (NADPH) flavoprotein alpha-component: PBN92_06755; sulfite reductase (NADPH) hemoprotein beta-component: PBN92_09745.

Reaction sequence 14 (genes listed for only part of it):
1. S,S-Dimethyl-beta-propiothetin <=> 3-(Methylthio)propanoate. Reaction R10333. No gene is listed for this step.
2. 3-(Methylthio)propanoate <=> 3-(Methylthio)propanoyl-CoA. ATP + 3-(Methylthio)propanoate + CoA <=> AMP + Diphosphate + 3-(Methylthio)propanoyl-CoA (R10820, EC 6.2.1.44). Catalysed by 3-(methylthio)propionyl---CoA ligase: PBN92_01940, PBN92_06045.
3. 3-(Methylthio)propanoyl-CoA <=> 3-(Methylthio)acryloyl-CoA. 3-(Methylthio)propanoyl-CoA + Acceptor <=> 3-(Methylthio)acryloyl-CoA + Reduced acceptor (R11130, EC 1.3.99.41). Catalysed by 3-(methylsulfanyl)propanoyl-CoA dehydrogenase: PBN92_13755, PBN92_13760, PBN92_19770.
4. 3-(Methylthio)acryloyl-CoA <=> Methanethiol + Acetaldehyde. Reaction R10936. No gene is listed for this step.

Further reactions:
* Acetyl-CoA <=> Malonyl-CoA. ATP + Acetyl-CoA + HCO3- <=> ADP + Orthophosphate + Malonyl-CoA (R00742, EC 6.4.1.2). Catalysed by acetyl-CoA carboxylase, biotin carboxylase subunit: accC (PBN92_17420); acetyl-CoA carboxylase carboxyl transferase subunit alpha: accA (PBN92_12050); acetyl-CoA carboxylase carboxyl transferase subunit beta: accD (PBN92_09605); acetyl-CoA carboxylase biotin carboxyl carrier protein: accB (PBN92_17415).
* 3-Hydroxypropionyl-CoA <=> Propenoyl-CoA. 3-Hydroxypropionyl-CoA <=> Propenoyl-CoA + H2O (R03045, EC 4.2.1.17). Catalysed by 3-hydroxyacyl-CoA dehydrogenase / enoyl-CoA hydratase / 3-hydroxybutyryl-CoA epimerase: PBN92_12255; 3-hydroxyacyl-CoA dehydrogenase / enoyl-CoA hydratase / 3-hydroxybutyryl-CoA epimerase / enoyl-CoA isomerase: fadB (PBN92_10885).
* Propenoyl-CoA <=> Propanoyl-CoA. Propanoyl-CoA + NADP+ <=> Propenoyl-CoA + NADPH + H+ (R00919, EC 1.3.1.-). Catalysed by acrylyl-CoA reductase (NADPH): PBN92_17050.
* Crotonoyl-CoA <=> (S)-3-Hydroxybutanoyl-CoA. (S)-3-Hydroxybutanoyl-CoA <=> Crotonoyl-CoA + H2O (R03026, EC 4.2.1.17). Catalysed by 3-hydroxyacyl-CoA dehydrogenase / enoyl-CoA hydratase / 3-hydroxybutyryl-CoA epimerase: PBN92_12255; 3-hydroxyacyl-CoA dehydrogenase / enoyl-CoA hydratase / 3-hydroxybutyryl-CoA epimerase / enoyl-CoA isomerase: fadB.
* (S)-3-Hydroxybutanoyl-CoA <=> Acetoacetyl-CoA. (S)-3-Hydroxybutanoyl-CoA + NAD+ <=> Acetoacetyl-CoA + NADH + H+ (R01975, EC 1.1.1.35). Catalysed by 3-hydroxyacyl-CoA dehydrogenase / enoyl-CoA hydratase / 3-hydroxybutyryl-CoA epimerase: PBN92_12255; 3-hydroxyacyl-CoA dehydrogenase / enoyl-CoA hydratase / 3-hydroxybutyryl-CoA epimerase / enoyl-CoA isomerase: fadB.
* Acetoacetyl-CoA <=> Acetyl-CoA. 2 Acetyl-CoA <=> CoA + Acetoacetyl-CoA (R00238, EC 2.3.1.16, 2.3.1.9). Catalysed by acetyl-CoA C-acetyltransferase: PBN92_05905, PBN92_06475, PBN92_12250, PBN92_13485, PBN92_16225; acetyl-CoA acyltransferase: fadA (PBN92_10880).
* (R)-3-Hydroxybutanoyl-CoA <=> Crotonoyl-CoA. (R)-3-Hydroxybutanoyl-CoA <=> Crotonoyl-CoA + H2O (R03027, EC 4.2.1.55). Catalysed by 3-hydroxybutyryl-CoA dehydratase: PBN92_09410.
* Oxaloacetate + Acetyl-CoA <=> Citrate. Citrate + CoA <=> Acetyl-CoA + H2O + Oxaloacetate (R00351, EC 2.3.3.1, 2.3.3.5). Catalysed by citrate synthase: gltA (PBN92_10865); 2-methylcitrate synthase: prpC.
* Isocitrate <=> Oxalosuccinate. Isocitrate + NADP+ <=> Oxalosuccinate + NADPH + H+ (R01899, EC 1.1.1.42). Catalysed by isocitrate dehydrogenase: PBN92_00460.
* Oxalosuccinate <=> 2-Oxoglutarate. Oxalosuccinate <=> 2-Oxoglutarate + CO2 (R00268, EC 1.1.1.42). Catalysed by isocitrate dehydrogenase: PBN92_00460.
* 2-Oxoglutarate <=> L-Glutamate. L-Glutamate + NADP+ + H2O <=> 2-Oxoglutarate + Ammonia + NADPH + H+ (R00248, EC 1.4.1.13, 1.4.1.4). Catalysed by glutamate dehydrogenase (NADP+): gdhA (PBN92_01215); glutamate synthase (NADPH) large chain: gltB (PBN92_03710); glutamate synthase (NADPH) small chain: PBN92_03715.
* 5-Aminopentanoate <=> 5-Oxopentanoate. 5-Aminopentanoate + 2-Oxoglutarate <=> 5-Oxopentanoate + L-Glutamate (R02274, EC 2.6.1.48). Catalysed by 4-aminobutyrate aminotransferase / (S)-3-amino-2-methylpropionate transaminase / 5-aminovalerate transaminase: PBN92_00040.
* 5-Oxopentanoate <=> Glutarate. 5-Oxopentanoate + NAD+ + H2O <=> Glutarate + NADH + H+ (R02401, EC 1.2.1.20). Catalysed by succinate-semialdehyde dehydrogenase / glutarate-semialdehyde dehydrogenase: PBN92_18460.
* Glutaryl-CoA <=> Crotonoyl-CoA. Glutaryl-CoA + Electron-transferring flavoprotein <=> Crotonoyl-CoA + Reduced electron-transferring flavoprotein + CO2 (R02488, EC 1.3.8.6). Catalysed by glutaryl-CoA dehydrogenase: PBN92_16645.
* Glycine <=> L-Serine. 5,10-Methylenetetrahydrofolate + Glycine + H2O <=> Tetrahydrofolate + L-Serine (R00945, EC 2.1.2.1). Catalysed by glycine hydroxymethyltransferase: PBN92_03740.
* Hydroxypyruvate <=> D-Glycerate. D-Glycerate + NAD+ <=> Hydroxypyruvate + NADH + H+ (R01388, EC 1.1.1.29). Catalysed by glycerate dehydrogenase: PBN92_15355.
* D-Glycerate <=> 2-Phospho-D-glycerate. D-Glycerate + ATP <=> 2-Phospho-D-glycerate + ADP (R08572, EC 2.7.1.165). Catalysed by glycerate 2-kinase: PBN92_06250.
* 2-Phospho-D-glycerate <=> Phosphoenolpyruvate. 2-Phospho-D-glycerate <=> Phosphoenolpyruvate + H2O (R00658, EC 4.2.1.11). Catalysed by enolase 1/2/3: eno (PBN92_12030).
* trans-Cinnamate <=> cis-3-(3-Carboxyethenyl)-3,5-cyclohexadiene-1,2-diol. trans-Cinnamate + Oxygen + NADH + H+ <=> cis-3-(3-Carboxyethenyl)-3,5-cyclohexadiene-1,2-diol + NAD+ (R06783, EC 1.14.12.19). Catalysed by 3-phenylpropionate/trans-cinnamate dioxygenase ferredoxin reductase component: PBN92_01925.
* 5-Carboxy-2-pentenoyl-CoA <=> (3S)-3-Hydroxyadipyl-CoA. 5-Carboxy-2-pentenoyl-CoA + H2O <=> (3S)-3-Hydroxyadipyl-CoA (R06942, EC 4.2.1.17). Catalysed by 3-hydroxyacyl-CoA dehydrogenase / enoyl-CoA hydratase / 3-hydroxybutyryl-CoA epimerase: PBN92_12255; 3-hydroxyacyl-CoA dehydrogenase / enoyl-CoA hydratase / 3-hydroxybutyryl-CoA epimerase / enoyl-CoA isomerase: fadB.
* (3S)-3-Hydroxyadipyl-CoA <=> 3-Oxoadipyl-CoA. (3S)-3-Hydroxyadipyl-CoA + NAD+ <=> 3-Oxoadipyl-CoA + NADH + H+ (R06941, EC 1.1.1.35). Catalysed by 3-hydroxyacyl-CoA dehydrogenase / enoyl-CoA hydratase / 3-hydroxybutyryl-CoA epimerase: PBN92_12255; 3-hydroxyacyl-CoA dehydrogenase / enoyl-CoA hydratase / 3-hydroxybutyryl-CoA epimerase / enoyl-CoA isomerase: fadB.
* 3-Oxoadipyl-CoA <=> Succinyl-CoA. Succinyl-CoA + Acetyl-CoA <=> CoA + 3-Oxoadipyl-CoA (R00829, EC 2.3.1.16). Catalysed by acetyl-CoA acyltransferase: fadA.
* Acetate <=> Acetyl-CoA. ATP + Acetate + CoA <=> AMP + Diphosphate + Acetyl-CoA (R00235, EC 6.2.1.1). Catalysed by acetyl-CoA synthetase: acs (PBN92_05065), PBN92_05720.
* 10-Formyltetrahydrofolate <=> 5,10-Methenyltetrahydrofolate. 5,10-Methenyltetrahydrofolate + H2O <=> 10-Formyltetrahydrofolate + H+ (R01655, EC 3.5.4.9). Catalysed by methylenetetrahydrofolate dehydrogenase (NADP+) / methenyltetrahydrofolate cyclohydrolase: folD (PBN92_08150).
* 5,10-Methenyltetrahydrofolate <=> 5,10-Methylenetetrahydrofolate. 5,10-Methylenetetrahydrofolate + NADP+ <=> 5,10-Methenyltetrahydrofolate + NADPH (R01220, EC 1.5.1.5). Catalysed by methylenetetrahydrofolate dehydrogenase (NADP+) / methenyltetrahydrofolate cyclohydrolase: folD.
* 5,10-Methylenetetrahydrofolate <=> 5-Methyltetrahydrofolate. 5-Methyltetrahydrofolate + NAD+ <=> 5,10-Methylenetetrahydrofolate + NADH + H+ (R07168, EC 1.5.1.54). Catalysed by methylenetetrahydrofolate reductase (NADH): metF (PBN92_15285).
* 3-Oxopropanoate <=> Acetyl-CoA. 3-Oxopropanoate + CoA + NAD+ <=> Acetyl-CoA + CO2 + NADH + H+ (R00705, EC 1.2.1.18, 1.2.1.27). Catalysed by malonate-semialdehyde dehydrogenase (acetylating) / methylmalonate-semialdehyde dehydrogenase: PBN92_05640.
* 3-Oxopropanoate <=> Acetyl-CoA. 3-Oxopropanoate + CoA + NADP+ <=> Acetyl-CoA + CO2 + NADPH + H+ (R00706, EC 1.2.1.18). Catalysed by malonate-semialdehyde dehydrogenase (acetylating) / methylmalonate-semialdehyde dehydrogenase: PBN92_05640.
* D-Fructose 6-phosphate <=> D-Fructose 1,6-bisphosphate. ATP + D-Fructose 6-phosphate <=> ADP + D-Fructose 1,6-bisphosphate (R00756, EC 2.7.1.11). Catalysed by ATP-dependent phosphofructokinase / diphosphate-dependent phosphofructokinase: PBN92_04375.
* Oxaloacetate <=> Phosphoenolpyruvate. ATP + Oxaloacetate <=> ADP + Phosphoenolpyruvate + CO2 (R00341, EC 4.1.1.49). Catalysed by phosphoenolpyruvate carboxykinase (ATP): PBN92_18980.
* (S)-Malate <=> Pyruvate + CO2. (S)-Malate + NADP+ <=> Pyruvate + CO2 + NADPH + H+ (R00216, EC 1.1.1.40). Catalysed by malate dehydrogenase (oxaloacetate-decarboxylating)(NADP+): PBN92_03660.
* Nitrite <=> Ammonia. Ammonia + 3 NADP+ + 2 H2O <=> Nitrite + 3 NADPH + 3 H+ (R00789, EC 1.7.1.4). Catalysed by nitrite reductase [NAD(P)H] large subunit: PBN92_00800.
* Thiosulfate <=> Sulfate. Thiosulfate + 5 H2O + 8 Ferricytochrome c <=> 2 Sulfate + 8 Ferrocytochrome c + 10 H+ (R10151). Catalysed by sulfur-oxidizing protein SoxY: soxZ (PBN92_17915).
* Hydrogen sulfide <=> Sulfur. Hydrogen sulfide + 2 Ferricytochrome c <=> Sulfur + 2 Ferrocytochrome c + 2 H+ (R09499, EC 1.8.2.3). Catalysed by sulfide dehydrogenase [flavocytochrome c] flavoprotein chain: PBN92_17905; cytochrome subunit of sulfide dehydrogenase: PBN92_17900.
* Acetaldehyde <=> Acetate. Acetaldehyde + NAD+ + H2O <=> Acetate + NADH + H+ (R00710, EC 1.2.1.3). Catalysed by aldehyde dehydrogenase (NAD+): PBN92_01950.
* Acetaldehyde <=> Acetate. Acetaldehyde + NADP+ + H2O <=> Acetate + NADPH + H+ (R00711, EC 1.2.1.-). Catalysed by aldehyde dehydrogenase: PBN92_17055.

This pathway is Microbial metabolism in diverse environments - Marinobacter alkaliphilus.
KEGG pathway mall01120
Class: Pathway map
